Reactions with no subsystem in Zea mays (part 66 of 94)
Subsystem of v1 (niazchebuet/mazie_CH), a genome-scale metabolic model of Zea mays. It holds 2256 reactions and 3193 genes.

- Malonyl-[Acyl-Carrier Protein] + Eicosanoyl-CoA ⇌ CO2 + CoA + 3-Oxo-Behenoyl-Acps in the  Bundle sheath cytosol. MR00822[c], encoded by LOC100280787 or LOC100279707 or LOC100280787 or LOC103638222 or LOC100280787 or LOC542018 or LOC100280787 or GRMZM2G111677 or LOC100280787 or LOC100286138 or LOC100280787 or LOC100286138 or LOC100280787 or LOC100383498 or LOC100280787 or LOC100285592 or LOC100280787 or AC233893.1_FGP003 or LOC100280787 or LOC103640425 or LOC100280787 or LOC100501899 or LOC100280787 or LOC100191621 or LOC100280787 or LOC100283134 or LOC100280787 or LOC100280304 or LOC100280787 or LOC100279917 or LOC100280787 or LOC100382314 or LOC100280787 or LOC100382638 or LOC100280787 or LOC103630762 or LOC100280787 or LOC100192519 or LOC100280787 or LOC100274137 or LOC100280787 or LOC100285225 or LOC100280787 or LOC100501504 or LOC100280787 or LOC100191738 or LOC100280787 or LOC100272813 or LOC100280787 or LOC100283095 or LOC100280787 or LOC100280714 or LOC100280787 or LOC100193451 or LOC100280787 or LOC100283031 or LOC100280787 or LOC100191595 or LOC100280787 or LOC103633519 or LOC100280787 or LOC100281769 or LOC100280787 or LOC100286157 or LOC100280787 or LOC100284244 or LOC100280787 or LOC100281789 or LOC100279707 or LOC103638222 or LOC100279707 or LOC542018 or LOC100279707 or GRMZM2G111677 or LOC100279707 or LOC100286138 or LOC100279707 or LOC100286138 or LOC100279707 or LOC100383498 or LOC100279707 or LOC100285592 or LOC100279707 or AC233893.1_FGP003 or LOC100279707 or LOC103640425 or LOC100279707 or LOC100501899 or LOC100279707 or LOC100191621 or LOC100279707 or LOC100283134 or LOC100279707 or LOC100280304 or LOC100279707 or LOC100279917 or LOC100279707 or LOC100382314 or LOC100279707 or LOC100382638 or LOC100279707 or LOC103630762 or LOC100279707 or LOC100192519 or LOC100279707 or LOC100274137 or LOC100279707 or LOC100285225 or LOC100279707 or LOC100501504 or LOC100279707 or LOC100191738 or LOC100279707 or LOC100272813 or LOC100279707 or LOC100283095 or LOC100279707 or LOC100280714 or LOC100279707 or LOC100193451 or LOC100279707 or LOC100283031 or LOC100279707 or LOC100191595 or LOC100279707 or LOC103633519 or LOC100279707 or LOC100281769 or LOC100279707 or LOC100286157 or LOC100279707 or LOC100284244 or LOC100279707 or LOC100281789 or LOC103638222 or LOC542018 or LOC103638222 or GRMZM2G111677 or LOC103638222 or LOC100286138 or LOC103638222 or LOC100286138 or LOC103638222 or LOC100383498 or LOC103638222 or LOC100285592 or LOC103638222 or AC233893.1_FGP003 or LOC103638222 or LOC103640425 or LOC103638222 or LOC100501899 or LOC103638222 or LOC100191621 or LOC103638222 or LOC100283134 or LOC103638222 or LOC100280304 or LOC103638222 or LOC100279917 or LOC103638222 or LOC100382314 or LOC103638222 or LOC100382638 or LOC103638222 or LOC103630762 or LOC103638222 or LOC100192519 or LOC103638222 or LOC100274137 or LOC103638222 or LOC100285225 or LOC103638222 or LOC100501504 or LOC103638222 or LOC100191738 or LOC103638222 or LOC100272813 or LOC103638222 or LOC100283095 or LOC103638222 or LOC100280714 or LOC103638222 or LOC100193451 or LOC103638222 or LOC100283031 or LOC103638222 or LOC100191595 or LOC103638222 or LOC103633519 or LOC103638222 or LOC100281769 or LOC103638222 or LOC100286157 or LOC103638222 or LOC100284244 or LOC103638222 or LOC100281789 or LOC542018 or GRMZM2G111677 or LOC542018 or LOC100286138 or LOC542018 or LOC100286138 or LOC542018 or LOC100383498 or LOC542018 or LOC100285592 or LOC542018 or AC233893.1_FGP003 or LOC542018 or LOC103640425 or LOC542018 or LOC100501899 or LOC542018 or LOC100191621 or LOC542018 or LOC100283134 or LOC542018 or LOC100280304 or LOC542018 or LOC100279917 or LOC542018 or LOC100382314 or LOC542018 or LOC100382638 or LOC542018 or LOC103630762 or LOC542018 or LOC100192519 or LOC542018 or LOC100274137 or LOC542018 or LOC100285225 or LOC542018 or LOC100501504 or LOC542018 or LOC100191738 or LOC542018 or LOC100272813 or LOC542018 or LOC100283095 or LOC542018 or LOC100280714 or LOC542018 or LOC100193451 or LOC542018 or LOC100283031 or LOC542018 or LOC100191595 or LOC542018 or LOC103633519 or LOC542018 or LOC100281769 or LOC542018 or LOC100286157 or LOC542018 or LOC100284244 or LOC542018 or LOC100281789 or GRMZM2G111677 or LOC100286138 or GRMZM2G111677 or LOC100286138 or GRMZM2G111677 or LOC100383498 or GRMZM2G111677 or LOC100285592 or GRMZM2G111677 or AC233893.1_FGP003 or GRMZM2G111677 or LOC103640425 or GRMZM2G111677 or LOC100501899 or GRMZM2G111677 or LOC100191621 or GRMZM2G111677 or LOC100283134 or GRMZM2G111677 or LOC100280304 or GRMZM2G111677 or LOC100279917 or GRMZM2G111677 or LOC100382314 or GRMZM2G111677 or LOC100382638 or GRMZM2G111677 or LOC103630762 or GRMZM2G111677 or LOC100192519 or GRMZM2G111677 or LOC100274137 or GRMZM2G111677 or LOC100285225 or GRMZM2G111677 or LOC100501504 or GRMZM2G111677 or LOC100191738 or GRMZM2G111677 or LOC100272813 or GRMZM2G111677 or LOC100283095 or GRMZM2G111677 or LOC100280714 or GRMZM2G111677 or LOC100193451 or GRMZM2G111677 or LOC100283031 or GRMZM2G111677 or LOC100191595 or GRMZM2G111677 or LOC103633519 or GRMZM2G111677 or LOC100281769 or GRMZM2G111677 or LOC100286157 or GRMZM2G111677 or LOC100284244 or GRMZM2G111677 or LOC100281789 or LOC100286138 or LOC100286138 or LOC100286138 or LOC100383498 or LOC100286138 or LOC100285592 or LOC100286138 or AC233893.1_FGP003 or LOC100286138 or LOC103640425 or LOC100286138 or LOC100501899 or LOC100286138 or LOC100191621 or LOC100286138 or LOC100283134 or LOC100286138 or LOC100280304 or LOC100286138 or LOC100279917 or LOC100286138 or LOC100382314 or LOC100286138 or LOC100382638 or LOC100286138 or LOC103630762 or LOC100286138 or LOC100192519 or LOC100286138 or LOC100274137 or LOC100286138 or LOC100285225 or LOC100286138 or LOC100501504 or LOC100286138 or LOC100191738 or LOC100286138 or LOC100272813 or LOC100286138 or LOC100283095 or LOC100286138 or LOC100280714 or LOC100286138 or LOC100193451 or LOC100286138 or LOC100283031 or LOC100286138 or LOC100191595 or LOC100286138 or LOC103633519 or LOC100286138 or LOC100281769 or LOC100286138 or LOC100286157 or LOC100286138 or LOC100284244 or LOC100286138 or LOC100281789 or LOC100286138 or LOC100383498 or LOC100286138 or LOC100285592 or LOC100286138 or AC233893.1_FGP003 or LOC100286138 or LOC103640425 or LOC100286138 or LOC100501899 or LOC100286138 or LOC100191621 or LOC100286138 or LOC100283134 or LOC100286138 or LOC100280304 or LOC100286138 or LOC100279917 or LOC100286138 or LOC100382314 or LOC100286138 or LOC100382638 or LOC100286138 or LOC103630762 or LOC100286138 or LOC100192519 or LOC100286138 or LOC100274137 or LOC100286138 or LOC100285225 or LOC100286138 or LOC100501504 or LOC100286138 or LOC100191738 or LOC100286138 or LOC100272813 or LOC100286138 or LOC100283095 or LOC100286138 or LOC100280714 or LOC100286138 or LOC100193451 or LOC100286138 or LOC100283031 or LOC100286138 or LOC100191595 or LOC100286138 or LOC103633519 or LOC100286138 or LOC100281769 or LOC100286138 or LOC100286157 or LOC100286138 or LOC100284244 or LOC100286138 or LOC100281789 or LOC100383498 or LOC100285592 or LOC100383498 or AC233893.1_FGP003 or LOC100383498 or LOC103640425 or LOC100383498 or LOC100501899 or LOC100383498 or LOC100191621 or LOC100383498 or LOC100283134 or LOC100383498 or LOC100280304 or LOC100383498 or LOC100279917 or LOC100383498 or LOC100382314 or LOC100383498 or LOC100382638 or LOC100383498 or LOC103630762 or LOC100383498 or LOC100192519 or LOC100383498 or LOC100274137 or LOC100383498 or LOC100285225 or LOC100383498 or LOC100501504 or LOC100383498 or LOC100191738 or LOC100383498 or LOC100272813 or LOC100383498 or LOC100283095 or LOC100383498 or LOC100280714 or LOC100383498 or LOC100193451 or LOC100383498 or LOC100283031 or LOC100383498 or LOC100191595 or LOC100383498 or LOC103633519 or LOC100383498 or LOC100281769 or LOC100383498 or LOC100286157 or LOC100383498 or LOC100284244 or LOC100383498 or LOC100281789 or LOC100285592 or AC233893.1_FGP003 or LOC100285592 or LOC103640425 or LOC100285592 or LOC100501899 or LOC100285592 or LOC100191621 or LOC100285592 or LOC100283134 or LOC100285592 or LOC100280304 or LOC100285592 or LOC100279917 or LOC100285592 or LOC100382314 or LOC100285592 or LOC100382638 or LOC100285592 or LOC103630762 or LOC100285592 or LOC100192519 or LOC100285592 or LOC100274137 or LOC100285592 or LOC100285225 or LOC100285592 or LOC100501504 or LOC100285592 or LOC100191738 or LOC100285592 or LOC100272813 or LOC100285592 or LOC100283095 or LOC100285592 or LOC100280714 or LOC100285592 or LOC100193451 or LOC100285592 or LOC100283031 or LOC100285592 or LOC100191595 or LOC100285592 or LOC103633519 or LOC100285592 or LOC100281769 or LOC100285592 or LOC100286157 or LOC100285592 or LOC100284244 or LOC100285592 or LOC100281789 or AC233893.1_FGP003 or LOC103640425 or AC233893.1_FGP003 or LOC100501899 or AC233893.1_FGP003 or LOC100191621 or AC233893.1_FGP003 or LOC100283134 or AC233893.1_FGP003 or LOC100280304 or AC233893.1_FGP003 or LOC100279917 or AC233893.1_FGP003 or LOC100382314 or AC233893.1_FGP003 or LOC100382638 or AC233893.1_FGP003 or LOC103630762 or AC233893.1_FGP003 or LOC100192519 or AC233893.1_FGP003 or LOC100274137 or AC233893.1_FGP003 or LOC100285225 or AC233893.1_FGP003 or LOC100501504 or AC233893.1_FGP003 or LOC100191738 or AC233893.1_FGP003 or LOC100272813 or AC233893.1_FGP003 or LOC100283095 or AC233893.1_FGP003 or LOC100280714 or AC233893.1_FGP003 or LOC100193451 or AC233893.1_FGP003 or LOC100283031 or AC233893.1_FGP003 or LOC100191595 or AC233893.1_FGP003 or LOC103633519 or AC233893.1_FGP003 or LOC100281769 or AC233893.1_FGP003 or LOC100286157 or AC233893.1_FGP003 or LOC100284244 or AC233893.1_FGP003 or LOC100281789 or LOC103640425 or LOC100501899 or LOC103640425 or LOC100191621 or LOC103640425 or LOC100283134 or LOC103640425 or LOC100280304 or LOC103640425 or LOC100279917 or LOC103640425 or LOC100382314 or LOC103640425 or LOC100382638 or LOC103640425 or LOC103630762 or LOC103640425 or LOC100192519 or LOC103640425 or LOC100274137 or LOC103640425 or LOC100285225 or LOC103640425 or LOC100501504 or LOC103640425 or LOC100191738 or LOC103640425 or LOC100272813 or LOC103640425 or LOC100283095 or LOC103640425 or LOC100280714 or LOC103640425 or LOC100193451 or LOC103640425 or LOC100283031 or LOC103640425 or LOC100191595 or LOC103640425 or LOC103633519 or LOC103640425 or LOC100281769 or LOC103640425 or LOC100286157 or LOC103640425 or LOC100284244 or LOC103640425 or LOC100281789 or LOC100501899 or LOC100191621 or LOC100501899 or LOC100283134 or LOC100501899 or LOC100280304 or LOC100501899 or LOC100279917 or LOC100501899 or LOC100382314 or LOC100501899 or LOC100382638 or LOC100501899 or LOC103630762 or LOC100501899 or LOC100192519 or LOC100501899 or LOC100274137 or LOC100501899 or LOC100285225 or LOC100501899 or LOC100501504 or LOC100501899 or LOC100191738 or LOC100501899 or LOC100272813 or LOC100501899 or LOC100283095 or LOC100501899 or LOC100280714 or LOC100501899 or LOC100193451 or LOC100501899 or LOC100283031 or LOC100501899 or LOC100191595 or LOC100501899 or LOC103633519 or LOC100501899 or LOC100281769 or LOC100501899 or LOC100286157 or LOC100501899 or LOC100284244 or LOC100501899 or LOC100281789 or LOC100191621 or LOC100283134 or LOC100191621 or LOC100280304 or LOC100191621 or LOC100279917 or LOC100191621 or LOC100382314 or LOC100191621 or LOC100382638 or LOC100191621 or LOC103630762 or LOC100191621 or LOC100192519 or LOC100191621 or LOC100274137 or LOC100191621 or LOC100285225 or LOC100191621 or LOC100501504 or LOC100191621 or LOC100191738 or LOC100191621 or LOC100272813 or LOC100191621 or LOC100283095 or LOC100191621 or LOC100280714 or LOC100191621 or LOC100193451 or LOC100191621 or LOC100283031 or LOC100191621 or LOC100191595 or LOC100191621 or LOC103633519 or LOC100191621 or LOC100281769 or LOC100191621 or LOC100286157 or LOC100191621 or LOC100284244 or LOC100191621 or LOC100281789 or LOC100283134 or LOC100280304 or LOC100283134 or LOC100279917 or LOC100283134 or LOC100382314 or LOC100283134 or LOC100382638 or LOC100283134 or LOC103630762 or LOC100283134 or LOC100192519 or LOC100283134 or LOC100274137 or LOC100283134 or LOC100285225 or LOC100283134 or LOC100501504 or LOC100283134 or LOC100191738 or LOC100283134 or LOC100272813 or LOC100283134 or LOC100283095 or LOC100283134 or LOC100280714 or LOC100283134 or LOC100193451 or LOC100283134 or LOC100283031 or LOC100283134 or LOC100191595 or LOC100283134 or LOC103633519 or LOC100283134 or LOC100281769 or LOC100283134 or LOC100286157 or LOC100283134 or LOC100284244 or LOC100283134 or LOC100281789 or LOC100280304 or LOC100279917 or LOC100280304 or LOC100382314 or LOC100280304 or LOC100382638 or LOC100280304 or LOC103630762 or LOC100280304 or LOC100192519 or LOC100280304 or LOC100274137 or LOC100280304 or LOC100285225 or LOC100280304 or LOC100501504 or LOC100280304 or LOC100191738 or LOC100280304 or LOC100272813 or LOC100280304 or LOC100283095 or LOC100280304 or LOC100280714 or LOC100280304 or LOC100193451 or LOC100280304 or LOC100283031 or LOC100280304 or LOC100191595 or LOC100280304 or LOC103633519 or LOC100280304 or LOC100281769 or LOC100280304 or LOC100286157 or LOC100280304 or LOC100284244 or LOC100280304 or LOC100281789 or LOC100279917 or LOC100382314 or LOC100279917 or LOC100382638 or LOC100279917 or LOC103630762 or LOC100279917 or LOC100192519 or LOC100279917 or LOC100274137 or LOC100279917 or LOC100285225 or LOC100279917 or LOC100501504 or LOC100279917 or LOC100191738 or LOC100279917 or LOC100272813 or LOC100279917 or LOC100283095 or LOC100279917 or LOC100280714 or LOC100279917 or LOC100193451 or LOC100279917 or LOC100283031 or LOC100279917 or LOC100191595 or LOC100279917 or LOC103633519 or LOC100279917 or LOC100281769 or LOC100279917 or LOC100286157 or LOC100279917 or LOC100284244 or LOC100279917 or LOC100281789 or LOC100382314 or LOC100382638 or LOC100382314 or LOC103630762 or LOC100382314 or LOC100192519 or LOC100382314 or LOC100274137 or LOC100382314 or LOC100285225 or LOC100382314 or LOC100501504 or LOC100382314 or LOC100191738 or LOC100382314 or LOC100272813 or LOC100382314 or LOC100283095 or LOC100382314 or LOC100280714 or LOC100382314 or LOC100193451 or LOC100382314 or LOC100283031 or LOC100382314 or LOC100191595 or LOC100382314 or LOC103633519 or LOC100382314 or LOC100281769 or LOC100382314 or LOC100286157 or LOC100382314 or LOC100284244 or LOC100382314 or LOC100281789 or LOC100382638 or LOC103630762 or LOC100382638 or LOC100192519 or LOC100382638 or LOC100274137 or LOC100382638 or LOC100285225 or LOC100382638 or LOC100501504 or LOC100382638 or LOC100191738 or LOC100382638 or LOC100272813 or LOC100382638 or LOC100283095 or LOC100382638 or LOC100280714 or LOC100382638 or LOC100193451 or LOC100382638 or LOC100283031 or LOC100382638 or LOC100191595 or LOC100382638 or LOC103633519 or LOC100382638 or LOC100281769 or LOC100382638 or LOC100286157 or LOC100382638 or LOC100284244 or LOC100382638 or LOC100281789 or LOC103630762 or LOC100192519 or LOC103630762 or LOC100274137 or LOC103630762 or LOC100285225 or LOC103630762 or LOC100501504 or LOC103630762 or LOC100191738 or LOC103630762 or LOC100272813 or LOC103630762 or LOC100283095 or LOC103630762 or LOC100280714 or LOC103630762 or LOC100193451 or LOC103630762 or LOC100283031 or LOC103630762 or LOC100191595 or LOC103630762 or LOC103633519 or LOC103630762 or LOC100281769 or LOC103630762 or LOC100286157 or LOC103630762 or LOC100284244 or LOC103630762 or LOC100281789 or LOC100192519 or LOC100274137 or LOC100192519 or LOC100285225 or LOC100192519 or LOC100501504 or LOC100192519 or LOC100191738 or LOC100192519 or LOC100272813 or LOC100192519 or LOC100283095 or LOC100192519 or LOC100280714 or LOC100192519 or LOC100193451 or LOC100192519 or LOC100283031 or LOC100192519 or LOC100191595 or LOC100192519 or LOC103633519 or LOC100192519 or LOC100281769 or LOC100192519 or LOC100286157 or LOC100192519 or LOC100284244 or LOC100192519 or LOC100281789 or LOC100274137 or LOC100285225 or LOC100274137 or LOC100501504 or LOC100274137 or LOC100191738 or LOC100274137 or LOC100272813 or LOC100274137 or LOC100283095 or LOC100274137 or LOC100280714 or LOC100274137 or LOC100193451 or LOC100274137 or LOC100283031 or LOC100274137 or LOC100191595 or LOC100274137 or LOC103633519 or LOC100274137 or LOC100281769 or LOC100274137 or LOC100286157 or LOC100274137 or LOC100284244 or LOC100274137 or LOC100281789 or LOC100285225 or LOC100501504 or LOC100285225 or LOC100191738 or LOC100285225 or LOC100272813 or LOC100285225 or LOC100283095 or LOC100285225 or LOC100280714 or LOC100285225 or LOC100193451 or LOC100285225 or LOC100283031 or LOC100285225 or LOC100191595 or LOC100285225 or LOC103633519 or LOC100285225 or LOC100281769 or LOC100285225 or LOC100286157 or LOC100285225 or LOC100284244 or LOC100285225 or LOC100281789 or LOC100501504 or LOC100191738 or LOC100501504 or LOC100272813 or LOC100501504 or LOC100283095 or LOC100501504 or LOC100280714 or LOC100501504 or LOC100193451 or LOC100501504 or LOC100283031 or LOC100501504 or LOC100191595 or LOC100501504 or LOC103633519 or LOC100501504 or LOC100281769 or LOC100501504 or LOC100286157 or LOC100501504 or LOC100284244 or LOC100501504 or LOC100281789 or LOC100191738 or LOC100272813 or LOC100191738 or LOC100283095 or LOC100191738 or LOC100280714 or LOC100191738 or LOC100193451 or LOC100191738 or LOC100283031 or LOC100191738 or LOC100191595 or LOC100191738 or LOC103633519 or LOC100191738 or LOC100281769 or LOC100191738 or LOC100286157 or LOC100191738 or LOC100284244 or LOC100191738 or LOC100281789 or LOC100272813 or LOC100283095 or LOC100272813 or LOC100280714 or LOC100272813 or LOC100193451 or LOC100272813 or LOC100283031 or LOC100272813 or LOC100191595 or LOC100272813 or LOC103633519 or LOC100272813 or LOC100281769 or LOC100272813 or LOC100286157 or LOC100272813 or LOC100284244 or LOC100272813 or LOC100281789 or LOC100283095 or LOC100280714 or LOC100283095 or LOC100193451 or LOC100283095 or LOC100283031 or LOC100283095 or LOC100191595 or LOC100283095 or LOC103633519 or LOC100283095 or LOC100281769 or LOC100283095 or LOC100286157 or LOC100283095 or LOC100284244 or LOC100283095 or LOC100281789 or LOC100280714 or LOC100193451 or LOC100280714 or LOC100283031 or LOC100280714 or LOC100191595 or LOC100280714 or LOC103633519 or LOC100280714 or LOC100281769 or LOC100280714 or LOC100286157 or LOC100280714 or LOC100284244 or LOC100280714 or LOC100281789 or LOC100193451 or LOC100283031 or LOC100193451 or LOC100191595 or LOC100193451 or LOC103633519 or LOC100193451 or LOC100281769 or LOC100193451 or LOC100286157 or LOC100193451 or LOC100284244 or LOC100193451 or LOC100281789 or LOC100283031 or LOC100191595 or LOC100283031 or LOC103633519 or LOC100283031 or LOC100281769 or LOC100283031 or LOC100286157 or LOC100283031 or LOC100284244 or LOC100283031 or LOC100281789 or LOC100191595 or LOC103633519 or LOC100191595 or LOC100281769 or LOC100191595 or LOC100286157 or LOC100191595 or LOC100284244 or LOC100191595 or LOC100281789 or LOC103633519 or LOC100281769 or LOC103633519 or LOC100286157 or LOC103633519 or LOC100284244 or LOC103633519 or LOC100281789 or LOC100281769 or LOC100286157 or LOC100281769 or LOC100284244 or LOC100281769 or LOC100281789 or LOC100286157 or LOC100284244 or LOC100286157 or LOC100281789 or LOC100284244 or LOC100281789.
- NADPH + 3-Oxo-Behenoyl-Acps ⇌ NADP + R-3-Hydroxybehenoyl-Acps in the  Bundle sheath cytosol. MR00784[c], encoded by LOC100273168 or LOC100272980 or LOC100273168 or LOC100272980 or LOC100273168 or LOC100274506 or LOC100273168 or LOC103646607 or LOC100272980 or LOC100272980 or LOC100272980 or LOC100274506 or LOC100272980 or LOC103646607 or LOC100272980 or LOC100274506 or LOC100272980 or LOC103646607 or LOC100274506 or LOC103646607.